BiGGr 562_50520: Methionine Metabolism
Organism: Escherichia coli (genome 562.50520)
19 reactions and 20 genes.
The model file names no subsystems; reactions are grouped by the subsystem or pathway that their identifiers have in BiGG, VMH, KEGG or MetaCyc, so a group may be only a fragment of its pathway.

1. homoserine O-succinyltransferase, EC 2.3.1.46
   L-homoserine + succinyl-CoA(5-) → coenzyme A(4-) + O-succinyl-L-homoserinate(1-)  (cytosol)
   Genes: IGLLOCOK_03735

2. L-amino acid N-acyltransferase
   acetyl-CoA(4-) + L-methionine ⇌ N-acetyl-L-methionine(1-) + coenzyme A(4-) + hydron  (cytosol)
   Genes: IGLLOCOK_00973

3. 3-hydroxy-2,4-pentadione 5-phosphate thiolase
   3-hydroxy-5-phosphonooxypentane-2,4-dione + coenzyme A(4-) → acetyl-CoA(4-) + glycerone phosphate(2-)  (cytosol)
   Genes: IGLLOCOK_01055

4. O-succinylhomoserine lyase (L-cysteine), EC 2.5.1.48
   L-cysteine zwitterion + O-succinyl-L-homoserinate(1-) → L-cystathionine + hydron + succinate(2-)  (cytosol)
   Genes: IGLLOCOK_03660

5. cystathionine b-lyase, EC 4.4.1.8
   L-cystathionine + H2O → L-homocysteine zwitterion + ammonium + pyruvate  (cytosol)
   Genes: IGLLOCOK_02705 or IGLLOCOK_01198

6. Methionine synthase
   5-Methyltetrahydrofolate + L-homocysteine zwitterion → hydron + L-methionine + (6S)-5,6,7,8-tetrahydrofolate(2-)  (cytosol)
   Genes: IGLLOCOK_03741 or IGLLOCOK_03530

7. methionine adenosyltransferase, EC 2.5.1.6
   ATP(4-) + H2O + L-methionine → (S)-S-adenosyl-L-methionine + phosphate + diphosphate(3-)  (cytosol)
   Genes: IGLLOCOK_02573

8. homocysteine S-methyltransferase, EC 2.1.1, 2.1.1.10
   (S)-S-adenosyl-L-methionine + L-homocysteine zwitterion → S-adenosyl-L-homocysteine zwitterion + hydron + L-methionine  (cytosol)
   Genes: GAP

9. S-adenosylhomocysteine nucleosidase, EC 3.2.2.9
   S-adenosyl-L-homocysteine zwitterion + H2O → adenine + S-(5-deoxy-D-ribos-5-yl)-L-homocysteine  (cytosol)
   Genes: IGLLOCOK_04332

10. S-ribosylhomocysteine cleavage enzyme, EC 4.4.1.21
   S-(5-deoxy-D-ribos-5-yl)-L-homocysteine → (S)-4,5-dihydroxypentane-2,3-dione + L-homocysteine zwitterion  (cytosol)
   Genes: IGLLOCOK_02277

11. autoinducer-2 kinase
   ATP(4-) + (S)-4,5-dihydroxypentane-2,3-dione → ADP(3-) + (2S)-2-hydroxy-3,4-diketopentyl phosphate(2-) + hydron  (cytosol)
   Genes: IGLLOCOK_01051

12. Phospho-AI-2 isomerase
   (2S)-2-hydroxy-3,4-diketopentyl phosphate(2-) → 3-hydroxy-5-phosphonooxypentane-2,4-dione  (cytosol)
   Genes: IGLLOCOK_01056

13. 4,5-dihydroxy-2,3-pentanedione cyclization (spontaneous)
   (S)-4,5-dihydroxypentane-2,3-dione → (2R,4S)-2-methyl-2,4-dihydroxydihydrofuran-3-one  (cytosol)
   Genes: none (spontaneous)

14. (2R,4S)-2-methyl-2,3,3,4-tetrahydroxytetrahydrofuran synthesis (spontaneous)
   H2O + (2R,4S)-2-methyl-2,4-dihydroxydihydrofuran-3-one → (2R,4S)-2-methyltetrahydrofuran-2,3,3,4-tetrol  (cytosol)
   Genes: none (spontaneous)

15. Homocysteine Methyltransferase, EC 2.1.1.10
   L-homocysteine zwitterion + S-methyl-L-methionine → hydron + 2 L-methionine  (cytosol)
   Genes: GAP

16. methionine oxidation (spontaneous)
   hydrogen peroxide + L-methionine → H2O + L-methionine (S)-S-oxide  (cytosol)
   Genes: none (spontaneous)

17. L-methionine-S-oxide reductase
   Reduced thioredoxin + L-methionine (S)-S-oxide → Oxidized thioredoxin + H2O + L-methionine  (cytosol)
   Genes: (IGLLOCOK_02206 and IGLLOCOK_03952) or (IGLLOCOK_03484 and IGLLOCOK_03952) or (IGLLOCOK_03237 and IGLLOCOK_02206) or (IGLLOCOK_03237 and IGLLOCOK_03484)

18. methionine oxidation 2 (spontaneous)
   hydrogen peroxide + L-methionine → H2O + L-methionine (R)-S-oxide  (cytosol)
   Genes: none (spontaneous)

19. L-methionine-R-sulfoxide reductase
   Reduced thioredoxin + L-methionine (R)-S-oxide → Oxidized thioredoxin + H2O + L-methionine  (cytosol)
   Genes: (IGLLOCOK_02206 and IGLLOCOK_01353) or (IGLLOCOK_03484 and IGLLOCOK_01353) or (IGLLOCOK_01406 and IGLLOCOK_03484) or (IGLLOCOK_01406 and IGLLOCOK_02206)